EMBL GEMs Megasphaera massiliensis NP3: Riboflavin metabolism
Organism: Megasphaera massiliensis NP3
3 reactions and 3 genes.
The model file names no subsystems; reactions are grouped by the subsystem or pathway that their identifiers have in BiGG, VMH, KEGG or MetaCyc, so a group may be only a fragment of its pathway.

reaction | equation | compartment | EC | gene rule | PMID
ACP1 FMN | FMN + H2O -> Phosphate + Riboflavin | cytosol | 3.1.3.2 | surE [WP_044503200_1] | -
GTP cyclohydrolase II | GTP + 3 H2O -> Formate + 2 H+ + Diphosphate + 2 5 Diamino 6 hydroxy 4 5 phosphoribosylamino pyrimidine | cytosol | - | UCI88_RS03160 [WP_044504601_1] | -
Diaminohydroxyphosphoribosylaminopyrimidine deaminase | H+ + H2O + 2 5 Diamino 6 hydroxy 4 5 phosphoribosylamino pyrimidine -> 5-Amino-6-(5'-phosphoribosylamino)uracil + Ammonium | cytosol | - | ribD [WP_044504053_1] | -